Taurine and hypotaurine metabolism in Escherichia coli KTE54
Subsystem of AGORA2 Escherichia coli KTE54, a genome-scale metabolic model of Escherichia coli KTE54, version 2.01. It holds 3 reactions and 7 genes.

reaction | equation | compartment | EC | gene rule | PMID
3-Sulfoalanine Carboxy-Lyase | L-cysteate(1-) + H+ -> CO2 + Taurine | cytosol | 4.1.1.15, 4.1.1.29 | WP_000978649.1 or WP_001295380.1 | -
L-arginine:taurine amidinotransferase | L-arginine + Taurine <-> Ornithine + Taurocyamine | cytosol | - | A1SG_RS04060 or A1SG_RS15615 or A1SG_RS11460 or A1SG_RS17815 | -
Hypotaurine:NAD+ Oxidoreductase | H2O + Hypotaurine + NAD+ <-> H+ + NADH + Taurine | cytosol | - | WP_000160811.1 | -

Genes: WP_000978649.1, WP_001295380.1, A1SG_RS04060, A1SG_RS15615, A1SG_RS11460, A1SG_RS17815, WP_000160811.1